filtered-Reactions.tbl (DriesClose/Validation-PaRMMoSaHN): CDP-6-deoxy-D-gulose biosynthesis
Organism: an organism or community that the file does not name
7 reactions and 6 genes.

1. CTP:alpha-D-glucose-1-phosphate cytidylyltransferase, EC 2.7.7.33
   Glucose-1-phosphate + CTP ⇌ PPi + CDP-glucose  (cytosol)
   Genes: EGBHEG_04200 or EGBHEG_09900

2. CDPglucose 4,6-hydro-lyase, EC 4.2.1.45
   CDP-glucose → H2O + CDP-4-dehydro-6-deoxy-D-glucose  (cytosol)
   Genes: EGBHEG_04195 or EGBHEG_09915

3. alpha-D-Glucose 1-phosphate 1,6-phosphomutase, EC 5.4.2.2, 2.7.5.1
   Glucose-1-phosphate ⇌ D-glucose-6-phosphate  (cytosol)
   Genes: EGBHEG_23970

4. D-Ribose 1,5-phosphomutase, EC 5.4.2.7, 2.7.5.6
   Ribose 1-phosphate ⇌ ribose-5-phosphate  (cytosol)
   Genes: EGBHEG_16090 or EGBHEG_23970

5. alpha-D-Hexose 1-phosphate 1,6-phosphomutase, EC 5.4.2.2, 2.7.5.1
   alpha-D-Hexose 1-phosphate ⇌ alpha-D-Hexose 6-phosphate  (cytosol)
   Genes: EGBHEG_23970

6. alpha-D-glucose 1,6-phosphomutase, EC 5.4.2.2, 2.7.5.1
   Glucose-1-phosphate ⇌ beta-D-Glucose 6-phosphate  (cytosol)
   Genes: EGBHEG_23970

7. D-Ribose 1,5-phosphomutase, EC 5.4.2.7, 2.7.5.6
   Ribose 1-phosphate ⇌ alpha-D-Ribose 5-phosphate  (cytosol)
   Genes: EGBHEG_16090 or EGBHEG_23970

Genes: EGBHEG_04200, EGBHEG_09900, EGBHEG_23970, EGBHEG_16090, EGBHEG_04195, EGBHEG_09915